5-methoxybenzimidazolyl adenosylcobamide biosynthesis from adenosylcobinamide-GDP in an organism or community that the file does not name
Subsystem of 1_BLASTP (AuReMe/MeneVal), a genome-scale metabolic model of an organism or community that the file does not name. It holds 3 reactions and 5 genes.
The model file names no subsystems; reactions are grouped by the subsystem or pathway that their identifiers have in BiGG, VMH, KEGG or MetaCyc, so a group may be only a fragment of its pathway.

1. Nicotinate-nucleotide--dimethylbenzimidazole phosphoribosyltransferase (RXN-19300)
   β-nicotinate D-ribonucleotide + 5-methoxybenzimidazole → 5-methoxybenzimidazole ribotide phosphate + H+ + nicotinate  (cytosol)
   Genes: (c2477) or (c1396) or (c1395)

2. Cobalamin [5'-phosphate] synthase (RXN-19304)
   adenosylcobinamide-GDP + 5-methoxybenzimidazole ribotide phosphate → GMP + Coα-[α-(5-methoxybenzimidazolyl)]-Coβ-adenosylcobamide 5'-phosphate + H+  (cytosol)
   Genes: c2478

3. Alpha-ribazole-5'-phosphate phosphatase (RXN-19323)
   H2O + Coα-[α-(5-methoxybenzimidazolyl)]-Coβ-adenosylcobamide 5'-phosphate → phosphate + Coα-[α-(5-methoxybenzimidazolyl)]-Coβ-adenosylcobamide  (cytosol)
   Genes: c0729